One subsystem of AGORA2 Staphylococcus aureus 3957, a genome-scale metabolic model of Staphylococcus aureus 3957, version 2.01: 67 reactions and 30 genes.

1. 2,3-Cyclic UMP 3-nucleotidohydrolase, EC 3.1.4.16
   2,3-cyclic UMP(1-) + H2O → 3-UMP(2-) + H+  (cytosol)
   Genes: G348_RS0108745 or G348_RS0112300

2. 2,3-Cyclic CMP 3-nucleotidohydrolase, EC 3.1.4.16
   2,3-Cyclic CMP + H2O → 3-cmp + H+  (cytosol)
   Genes: G348_RS0112300 or G348_RS0108745

3. 2,3-Cyclic AMP 3-nucleotidohydrolase, EC 3.1.4.16
   2,3-Cyclic AMP + H2O → 3-AMP(2-) + H+  (cytosol)
   Genes: G348_RS0108745 or G348_RS0112300

4. 2,3-Cyclic GMP 3-nucleotidohydrolase, EC 3.1.4.16
   2,3-Cyclic GMP + H2O → 3-GMP + H+  (cytosol)
   Genes: G348_RS0108745 or G348_RS0112300

5. Adenylate Kinase, EC 2.7.4.3
   AMP + ATP ⇌ 2 ADP  (cytosol)
   Genes: 1278071.4.239_17.peg

6. adenylate kinase (Inorganic triphosphate), EC 2.7.4.3
   AMP + triphosphate(5-) ⇌ ADP + Diphosphate  (cytosol)
   Genes: G348_RS0101315

7. Adentylate Kinase (GTP), EC 2.7.4.10, 2.7.4.4
   AMP + GTP ⇌ ADP + GDP  (cytosol)
   Genes: 1278071.4.239_17.peg

8. Adenylate Cyclase, EC 4.6.1.1
   ATP → 3,5-cyclic AMP(1-) + Diphosphate  (cytosol)
   Genes: G348_RS0108645 or G348_RS0108645

9. ADPribose Diphosphatase, EC 3.6.1.13
   ADPribose + H2O → AMP + 2 H+ + alpha-D-Ribose 5-phosphate  (cytosol)
   Genes: G348_RS0103320

10. 3, 5-Bisphosphate Nucleotidase, EC 3.1.3.7, 3.1.3.97
   H2O + adenosine 3,5-bismonophosphate(4-) → AMP + phosphate  (cytosol)

11. ATPcytidine 5-Phosphotransferase, EC 2.7.1.213, 2.7.1.48
   ATP + Cytidine → ADP + CMP + H+  (cytosol)
   Genes: G348_RS0102735

12. cytidine kinase (GTP), EC 2.7.1.213, 2.7.1.48
   Cytidine + GTP → CMP + GDP + H+  (cytosol)
   Genes: G348_RS0102735

13. Cytidylate Kinase (CMP), EC 2.7.4.14, 2.7.4.25
   ATP + CMP ⇌ ADP + CDP  (cytosol)
   Genes: G348_RS0111555

14. adenylate kinase (CTP)
   AMP + CTP ⇌ ADP + CDP  (cytosol)
   Genes: 1278071.4.239_17.peg

15. Nucleoside-Diphosphate Kinase (ATP:CDP), EC 2.7.4.6
   ATP + CDP ⇌ ADP + CTP  (cytosol)
   Genes: G348_RS0111505

16. ribonucleoside-triphosphate reductase (CTP), EC 1.17.4.2
   CTP + Reduced thioredoxin → dCTP + H2O + Oxidized thioredoxin  (cytosol)
   Genes: G348_RS0105770

17. adenylate kinase (dCTP)
   AMP + dCTP ⇌ ADP + dCDP  (cytosol)
   Genes: 1278071.4.239_17.peg

18. Cytidylate Kinase (dCMP), EC 2.7.4.13, 2.7.4.14, 2.7.4.25
   ATP + dCMP ⇌ ADP + dCDP  (cytosol)
   Genes: G348_RS0111555

19. Nucleoside-Diphosphate Kinase (ATP:dCDP), EC 2.7.4.6
   ATP + dCDP ⇌ ADP + dCTP  (cytosol)
   Genes: G348_RS0111505

20. Ribonucleoside-Diphosphate Reductase (CDP), EC 1.17.4.1
   CDP + Reduced thioredoxin → dCDP + H2O + Oxidized thioredoxin  (cytosol)
   Genes: G348_RS0107595 and G348_RS0107600 and G348_RS0107590

21. Deoxyuridine Kinase (ATP:Deoxyuridine), EC 2.7.1.145, 2.7.1.21
   ATP + Deoxyuridine → ADP + dUMP + H+  (cytosol)
   Genes: G348_RS0101930

22. Thymidylate Synthase, EC 2.1.1.45
   dUMP + 5,10-Methylenetetrahydrofolate → 7,8-Dihydrofolate + dTMP  (cytosol)
   Genes: 1278071.4.2056_20.peg

23. DTMP Kinase, EC 2.7.4.12, 2.7.4.13, 2.7.4.9
   ATP + dTMP → ADP + dTDP  (cytosol)
   Genes: G348_RS0100010

24. adenylate kinase (dTTP)
   AMP + dTTP ⇌ ADP + dTDP  (cytosol)
   Genes: 1278071.4.239_17.peg

25. Nucleoside-Diphosphate Kinase (ATP:dTDP), EC 2.7.4.6
   ATP + dTDP ⇌ ADP + dTTP  (cytosol)
   Genes: G348_RS0111505

26. Deoxyuridine Phosphorylase, EC 2.4.2.1, 2.4.2.2, 2.4.2.3, 2.4.2.4
   Deoxyuridine + phosphate ⇌ 2-Deoxy-D-ribose 1-phosphate + uracil  (cytosol)
   Genes: (G348_RS0112255 or G348_RS0102040) or G348_RS0102020

27. Inosine hydrolase, EC 3.2.2.8
   H2O + Inosine → Hypoxanthine + D-ribose  (cytosol)
   Genes: G348_RS0112785

28. Nucleoside-Diphosphate Kinase (ATP:GDP), EC 2.7.4.6
   ATP + GDP ⇌ ADP + GTP  (cytosol)
   Genes: G348_RS0111505

29. Nucleoside-Diphosphate Kinase (ATP:UDP), EC 2.7.4.6
   ATP + UDP ⇌ ADP + UTP  (cytosol)
   Genes: 1278071.4.2097_16.peg

30. CTP Synthase (NH3), EC 6.3.4.2
   ATP + Ammonium + UTP → ADP + CTP + 2 H+ + phosphate  (cytosol)
   Genes: G348_RS0101970

31. UTPcytidine 5-phosphotransferase, EC 2.7.1.48
   Cytidine + UTP → CMP + H+ + UDP  (cytosol)
   Genes: G348_RS0102735

32. ribonucleoside-triphosphate reductase (UTP), EC 1.17.4.2
   Reduced thioredoxin + UTP → dUTP + H2O + Oxidized thioredoxin  (cytosol)
   Genes: G348_RS0105770

33. adenylate kinase (dUTP)
   AMP + dUTP ⇌ ADP + dUDP  (cytosol)
   Genes: 1278071.4.239_17.peg

34. Nucleoside-Diphosphate Kinase (ATP:dUDP), EC 2.7.4.6
   ATP + dUDP ⇌ ADP + dUTP  (cytosol)
   Genes: G348_RS0111505

35. Uridine triphosphate:AMP phosphotransferase, EC 2.7.4.10
   AMP + UTP ⇌ ADP + UDP  (cytosol)
   Genes: 1278071.4.239_17.peg

36. 5-Nucleotidase (AMP), EC 3.1.3.5
   AMP + H2O → Adenosine + phosphate  (cytosol)
   Genes: G348_RS0100415

37. Purine-Nucleoside Phosphorylase (Adenosine), EC 2.4.2.1
   Adenosine + phosphate ⇌ Adenine + alpha-D-Ribose 1-phosphate  (cytosol)
   Genes: G348_RS0102040 or G348_RS0112255

38. Purine-Nucleoside Phosphorylase (Xanthosine), EC 2.4.2.-, 2.4.2.1
   phosphate + xanthosine ⇌ alpha-D-Ribose 1-phosphate + Xanthine  (cytosol)
   Genes: G348_RS0112255 or G348_RS0102040

39. Ribonucleoside-Diphosphate Reductase (ADP), EC 1.17.4.1
   ADP + Reduced thioredoxin → dADP + H2O + Oxidized thioredoxin  (cytosol)
   Genes: G348_RS0107595 and G348_RS0107590 and G348_RS0107600

40. adenylate kinase (dATP)
   AMP + dATP ⇌ ADP + dADP  (cytosol)
   Genes: 1278071.4.239_17.peg

41. guanylate kinase (GMPdATP), EC 2.7.4.8
   dATP + GMP ⇌ dADP + GDP  (cytosol)
   Genes: G348_RS0109740

42. Nucleoside-Diphosphate Kinase (ATP:dADP), EC 2.7.4.6
   ATP + dADP ⇌ ADP + dATP  (cytosol)
   Genes: G348_RS0111505

43. ATP:AMP Phosphotransferase Ec:2.7.4.11
   ATP + dAMP(2-) ⇌ ADP + dADP  (cytosol)
   Genes: G348_RS0101315

44. Ribonucleoside-Diphosphate Reductase (GDP), EC 1.17.4.1
   GDP + Reduced thioredoxin → dGDP + H2O + Oxidized thioredoxin  (cytosol)
   Genes: G348_RS0107595 and G348_RS0107600 and G348_RS0107590

45. adenylate kinase (dGTP)
   AMP + dGTP ⇌ ADP + dGDP  (cytosol)
   Genes: 1278071.4.239_17.peg

46. Deoxyguanylate Kinase (dGMP:ATP), EC 2.7.4.12, 2.7.4.13, 2.7.4.8
   ATP + dGMP ⇌ ADP + dGDP  (cytosol)
   Genes: G348_RS0109740

47. Nucleoside-Diphosphate Kinase (ATP:dGDP), EC 2.7.4.6
   ATP + dGDP ⇌ ADP + dGTP  (cytosol)
   Genes: G348_RS0111505

48. Ribonucleoside-Diphosphate Reductase (UDP), EC 1.17.4.1
   Reduced thioredoxin + UDP → dUDP + H2O + Oxidized thioredoxin  (cytosol)
   Genes: G348_RS0107600 and G348_RS0107590 and G348_RS0107595

49. ribonucleoside-triphosphate reductase (ATP), EC 1.17.4.2
   ATP + Reduced thioredoxin → dATP + H2O + Oxidized thioredoxin  (cytosol)
   Genes: G348_RS0105770

50. ribonucleoside-triphosphate reductase (GTP), EC 1.17.4.2
   GTP + Reduced thioredoxin → dGTP + H2O + Oxidized thioredoxin  (cytosol)
   Genes: G348_RS0105770

51. Thymidine Kinase (ATP:Thymidine), EC 2.7.1.145, 2.7.1.21
   ATP + Thymidine → ADP + dTMP + H+  (cytosol)
   Genes: G348_RS0101930

52. uridylate kinase (UMP), EC 2.7.4.22
   ATP + UMP → ADP + UDP  (cytosol)

53. Adenylosuccinate Synthase, EC 6.3.4.4
   L-aspartate + GTP + IMP → N6-(1,2-Dicarboxyethyl)-AMP + GDP + 2 H+ + phosphate  (cytosol)
   Genes: 1278071.4.78.peg

54. ITPcytidine 5-phosphotransferase, EC 2.7.4.14
   Cytidine + ITP(3-) → CMP + H+ + IDP(3-)  (cytosol)
   Genes: G348_RS0111555

55. Nucleoside-Diphosphate Kinase (ATP:IDP), EC 2.7.4.6
   ATP + IDP(3-) ⇌ ADP + ITP(3-)  (cytosol)
   Genes: G348_RS0111505

56. Deoxyadenosine Kinase, EC 2.7.1.145, 2.7.1.74, 2.7.1.76
   ATP + 2-deoxyadenosine → ADP + dAMP(2-) + H+  (cytosol)
   Genes: (G348_RS0106645 or G348_RS0106640) and (G348_RS0106640 or G348_RS0106645)

57. 5-Nucleotidase (dAMP), EC 3.1.3.5, 3.1.3.89
   dAMP(2-) + H2O → 2-deoxyadenosine + phosphate  (cytosol)
   Genes: G348_RS0100415

58. Guanylate Kinase (GMP:ATP), EC 2.7.4.8
   ATP + GMP ⇌ ADP + GDP  (cytosol)
   Genes: G348_RS0109740

59. GMP Reductase, EC 1.7.1.7
   GMP + 2 H+ + NADPH → IMP + NADP+ + Ammonium  (cytosol)
   Genes: 1278071.4.1966.peg

60. IMP Dehydrogenase, EC 1.1.1.205
   H2O + IMP + NAD+ → H+ + NADH + Xanthosine 5-phosphate  (cytosol)
   Genes: 1278071.4.2471_21.peg

61. GMP Synthase, EC 6.3.5.2
   ATP + L-glutamine + H2O + Xanthosine 5-phosphate → AMP + L-glutamate + GMP + 2 H+ + Diphosphate  (cytosol)
   Genes: 1278071.4.2470_17.peg

62. 5-Nucleotidase (GMP), EC 3.1.3.5
   GMP + H2O → Guanosine + phosphate  (cytosol)
   Genes: G348_RS0100415

63. Guanosine ribohydrolase, EC 3.2.2.1
   Guanosine + H2O → Guanine + D-ribose  (cytosol)
   Genes: G348_RS0112785

64. 5-Nucleotidase (XMP), EC 3.1.3.5
   H2O + Xanthosine 5-phosphate → phosphate + xanthosine  (cytosol)
   Genes: G348_RS0100415

65. Xanthosine hydrolase, EC 3.2.2.8
   H2O + xanthosine → D-ribose + Xanthine  (cytosol)
   Genes: G348_RS0112785

66. 5-Nucleotidase (dGMP), EC 3.1.3.5, 3.1.3.89
   dGMP + H2O → Deoxyguanosine + phosphate  (cytosol)
   Genes: G348_RS0100415

67. ATP:Deoxyguanosine 5-Phosphotransferase, EC 2.7.1.113
   ATP + Deoxyguanosine → ADP + dGMP + H+  (cytosol)
   Genes: (G348_RS0106640 or G348_RS0106645) and (G348_RS0106640 or G348_RS0106645)

Genes: G348_RS0108745, G348_RS0112300, 1278071.4.239_17.peg, G348_RS0101315, G348_RS0108645, G348_RS0103320, 1278071.4.78.peg, G348_RS0101970, G348_RS0102735, G348_RS0111555, G348_RS0106645, G348_RS0106640, G348_RS0109740, G348_RS0100010, G348_RS0101930, G348_RS0112255, G348_RS0102040, G348_RS0102020, 1278071.4.1966.peg, 1278071.4.2470_17.peg, G348_RS0112785, 1278071.4.2471_21.peg, G348_RS0111505, 1278071.4.2097_16.peg, G348_RS0100415, G348_RS0107595, G348_RS0107590, G348_RS0107600, G348_RS0105770, 1278071.4.2056_20.peg

Subsystem: Nucleotide interconversion